felinine and 3-methyl-3-sulfanylbutan-1-ol biosynthesis in Bacteroides caecimuris
Subsystem of I48 (AGStecher/OMM12-Resource), a genome-scale metabolic model of Bacteroides caecimuris. It holds 7 reactions and 2 genes.

- H2O + L-Cysteine => Pyruvate + H+ + NH3 + H2S in the cytosol. L-Cysteine hydrogen-sulfide-lyase (deaminating; pyruvate-forming) (EC 4.4.1.1, 4.2.1.15), encoded by QQR16446_1 or QQR16731_1.
- H2O + L-Cystine <=> Pyruvate + NH3 + Thiocysteine in the cytosol. L-Cystine L-Cysteine-lyase (deaminating) (EC 4.4.1.1, 4.2.1.15), encoded by QQR16446_1 or QQR16731_1.
- H2O + Cystathionine => Pyruvate + NH3 + Homocysteine in the cytosol. Cystathionine L-homocysteine-lyase (deaminating) (EC 4.4.1.13, 4.4.1.6, 4.4.1.8), encoded by QQR16446_1 or QQR16731_1.
- H2O + Selenocystathionine => Pyruvate + NH3 + Selenohomocysteine in the cytosol. Selenocystathionine L-homocysteine-lyase (deaminating) (EC 4.4.1.13, 4.4.1.6, 4.4.1.8), encoded by QQR16446_1 or QQR16731_1.
- H+ + H2O + S-Alkyl-L-cysteine => Pyruvate + NH3 + Alkyl thiol in the cytosol. S-Alkyl-L-cysteine alkylthiol-lyase (deaminating) (EC 4.4.1.13, 4.4.1.6, 4.4.1.8), encoded by QQR16446_1 or QQR16731_1.
- H+ + H2O + S-Aryl-L-cysteine => Pyruvate + NH3 + RSH in the cytosol. RS-CH2-CH(NH3+)COO- thiol-lyase (deaminating) (EC 4.4.1.13, 4.4.1.6, 4.4.1.8), encoded by QQR16446_1 or QQR16731_1.
- H2O + (2R)-2-azaniumyl-4-{[(2R)-2-azaniumyl-2-carboxylatoethyl]sulfanyl}butanoate => Pyruvate + NH3 + Homocysteine in the cytosol. L-cystathionine L-homocysteine-lyase (deaminating; pyruvate-forming) (EC 4.4.1.13, 4.4.1.6, 4.4.1.8), encoded by QQR16446_1 or QQR16731_1.